One subsystem of SRR9220281.asm1 (Gibbons-Lab/2021_microbiome_course_data), a genome-scale metabolic model of an organism or community that the file does not name: 4 reactions and 6 genes.
The model file names no subsystems; reactions are grouped by the subsystem or pathway that their identifiers have in BiGG, VMH, KEGG or MetaCyc, so a group may be only a fragment of its pathway.

1. Fatty acid biosynthesis (n-C14:1)
   Dodecanoyl-ACP (n-C12:0ACP) + 2 H+ + Malonyl-[acyl-carrier protein] + NADPH => Acyl carrier protein + CO2 + H2O + NADP+ + Cis-tetradec-7-enoyl-[acyl-carrier protein] (n-C14:1)  (cytosol)
   Genes: (k141_75_108 and k141_75_111) or (k141_75_108 and k141_75_109 and k141_75_111)

2. B-ketoacyl synthetase (octadecanoate), EC 2.3.1.41
   Acetyl-CoA + 23 H+ + 8 Malonyl CoA + 16 NADPH => 8 CO2 + 9 CoA + 7 H2O + 16 NADP+ + Octadecanoate (n-C18:0)  (cytosol)
   Genes: (k141_75_108 and k141_75_109 and k141_75_110 and k141_75_113) or (k141_75_106 and k141_75_108 and k141_75_109 and k141_75_110 and k141_75_113)

3. B-ketoacyl synthetase (n-C18:1)
   Acetyl-CoA + 22 H+ + 8 Malonyl CoA + 15 NADPH => 8 CO2 + 9 CoA + 7 H2O + 15 NADP+ + Octadecenoate (n-C18:1)  (cytosol)
   Genes: (k141_75_108 and k141_75_109 and k141_75_110 and k141_75_113) or (k141_75_106 and k141_75_108 and k141_75_109 and k141_75_110 and k141_75_113)

4. B-ketoacyl synthetase (n-C16:1)
   Acetyl-CoA + 19 H+ + 7 Malonyl CoA + 13 NADPH => 7 CO2 + 8 CoA + 6 H2O + Hexadecenoate (n-C16:1) + 13 NADP+  (cytosol)
   Genes: (k141_75_108 and k141_75_109 and k141_75_110 and k141_75_113) or (k141_75_106 and k141_75_108 and k141_75_109 and k141_75_110 and k141_75_113)

Genes: k141_75_108, k141_75_111, k141_75_109, k141_75_110, k141_75_113, k141_75_106

Subsystem: Fatty acid synthesis